Organism: Bos taurus
Category: Metabolic

Summary:
A triglyceride (TG, triacylglycerol, TAG, or triacylglyceride) is an ester derived from glycerol and three fatty acids. Triglycerides are the main constituents of body fat in humans and other animals, as well as vegetable fat. They are also present in the blood to enable the bidirectional transference of adipose fat and blood glucose from the liver, and are a major component of human skin oils (Wikipedia). De novo biosynthesis of triglycerides is also known as the phosphatidic acid pathway, and it is mainly associated with the liver and adipose tissue. All membrane-localized enzymes are coloured dark green in the image. First, dihydroxyacetone phosphate (or glycerone phosphate) from glycolysis is used by the cytosolic enzyme glycerol-3-phosphate dehydrogenase [NAD(+)] to synthesize sn-glycerol 3-phosphate. Second, the mitochondrial outer membrane enzyme glycerol-3-phosphate acyltransferase esterifies an acyl-group to the sn-1 position of sn-glycerol 3-phosphate to form 1-acyl-sn-glycerol 3-phosphate (lysophosphatidic acid or LPA). The next three steps are localized to the endoplasmic reticulum membrane. The enzyme 1-acyl-sn-glycerol-3-phosphate acyltransferase converts LPA into phosphatidic acid (1,2-diacyl-sn-glycerol 3-phosphate) by esterifying an acyl-group to the sn-2 position of the glycerol backbone. Next, magnesium-dependent phosphatidate phosphatase catalyzes the conversion of phosphatidic acid into diacylglycerol. Last, the enzyme diacylglycerol O-acyltransferase synthesizes triacylglycerol from diacylglycerol and a fatty acyl-CoA.

Reactions:
1. NADH + Dihydroxyacetone phosphate + Hydrogen Ion => NAD + Glycerol 3-phosphate; catalyst: Glycerol-3-phosphate dehydrogenase [NAD(+)], cytoplasmic (GPD1)
2. Stearoyl-CoA + Glycerol 3-phosphate => Coenzyme A + LPA(18:0/0:0); catalyst: Dihydroxyacetone phosphate acyltransferase (GNPAT)
3. Transport: LPA(18:0/0:0) [Mitochondrial Outer Membrane] => LPA(18:0/0:0) [Endoplasmic Reticulum Membrane]
4. Stearoyl-CoA + LPA(18:0/0:0) => Coenzyme A + PA(18:0/18:0); catalyst: 1-acyl-sn-glycerol-3-phosphate acyltransferase alpha (AGPAT1)
5. Water + PA(18:0/18:0) => DG(18:0/18:0/0:0) + Phosphate; catalyst: Lipin 1 (LPIN1)
6. DG(18:0/18:0/0:0) + Stearidonoyl-CoA => Coenzyme A + TG(18:0/18:0/18:4(6Z,9Z,12Z,15Z)); catalyst: Diacylglycerol O-acyltransferase 1 (DGAT1)

Linked pathways:
Glycolysis via Dihydroxyacetone phosphate

Proteins:
Glycerol-3-phosphate dehydrogenase [NAD(+)], cytoplasmic (GPD1, Q5EA88); Dihydroxyacetone phosphate acyltransferase (GNPAT, A4IF87); Lipin 1 (LPIN1, E1BPE8); Diacylglycerol O-acyltransferase 1 (DGAT1, Q8MK44); 1-acyl-sn-glycerol-3-phosphate acyltransferase alpha (AGPAT1, Q95JH2)

Metabolites:
Coenzyme A; DG(18:0/18:0/0:0); Dihydroxyacetone phosphate; Glycerol 3-phosphate; Hydrogen Ion; LPA(18:0/0:0); NAD; NADH; PA(18:0/18:0); Phosphate; Stearidonoyl-CoA; Stearoyl-CoA; TG(18:0/18:0/18:4(6Z,9Z,12Z,15Z)); Water

Pathway: De Novo Triacylglycerol Biosynthesis TG(18:0/18:0/18:4(6Z,9Z,12Z,15Z)) (SMP0074553, PW075569)